Path2Models BMID000000142196: Aflatoxin biosynthesis
Organism: Streptococcus suis D12
1 reaction and 4 genes.
The model assigns no subsystems; reactions are grouped by the KEGG pathway of their KEGG reaction, so a group may be only a fragment of its pathway. Arrows are two-way because the pipeline did not curate directions.

1. Acetyl-CoA:carbon-dioxide ligase (ADP-forming) (MNXR358_i), EC 6.4.1.2
   H(+) + malonyl-CoA(5-) + ADP + phosphate <-> acetyl-CoA(4-) + ATP + bicarbonate  (intracellular)
   Genes: SSUD12_1760 or SSUD12_1761 or SSUD12_1762 or SSUD12_1764
   KEGG R00742

Genes: SSUD12_1760, SSUD12_1761, SSUD12_1762, SSUD12_1764